Citric acid cycle in Geobacillus stearothermophilus ATCC 7953
Subsystem of AGORA 1.03 Geobacillus stearothermophilus ATCC 7953, a genome-scale metabolic model of Geobacillus stearothermophilus ATCC 7953. It holds 22 reactions and 19 genes.

1. Aconitase, EC 4.2.1.3
   Citrate ⇌ Isocitrate  (cytosol)
   Genes: g.241233.CDS.1674 and g.241233.CDS.1674 and unknown genes

2. aconitase (half-reaction B, Isocitrate hydro-lyase), EC 4.2.1.3
   cis-Aconitate + Water ⇌ Isocitrate  (cytosol)
   Genes: g.241233.CDS.1674 and g.241233.CDS.1674

3. Isocitrate lyase, EC 4.1.3.1
   Isocitrate → glyoxylate + Succinate  (cytosol)
   Genes: g.241233.CDS.431 or g.241233.CDS.329

4. succinate dehydrogenase, EC 1.3.5.1
   Flavin adenine dinucleotide oxidized + Succinate ⇌ Flavin adenine dinucleotide reduced + Fumarate  (cytosol)
   Genes: g.241233.CDS.707 and g.241233.CDS.370 and g.241233.CDS.209

5. fumarate reductase
   Fumarate + Menaquinol 8 → Menaquinone 8 + Succinate  (cytosol)
   Genes: g.241233.CDS.707 or unknown genes and g.241233.CDS.209) or (g.241233.CDS.370 and g.241233.CDS.707)

6. Malate dehydrogenase (menaquinone 8 as acceptor)
   (S)-malate(2-) + Menaquinone 8 → Menaquinol 8 + Oxaloacetate  (cytosol)
   Genes: g.241233.CDS.2922

7. Malate Dehydrogenase, EC 1.1.1.299, 1.1.1.37
   (S)-malate(2-) + Nicotinamide adenine dinucleotide ⇌ proton + Nicotinamide adenine dinucleotide - reduced + Oxaloacetate  (cytosol)
   Genes: g.241233.CDS.909 or g.241233.CDS.909

8. ITP oxaloacetate carboxy lyase adding ITP phosphoenolpyruvate forming, irreversible
   ITP(3-) + Oxaloacetate → carbon dioxide + IDP(3-) + Phosphoenolpyruvate  (cytosol)
   Genes: g.241233.CDS.1051

9. phosphoenolpyruvate carboxykinase
   ATP + Oxaloacetate ⇌ ADP + carbon dioxide + Phosphoenolpyruvate  (cytosol)
   Genes: g.241233.CDS.1824

10. Oxaloacetate synthase, reversible
   Citrate + Coenzyme A + proton ⇌ Acetyl-CoA + Water + Oxaloacetate  (cytosol)
   Genes: g.241233.CDS.212 or g.241233.CDS.376

11. succinate dehydrogenase (irreversible)
   Ubiquinone-8 + Succinate → Fumarate + Ubiquinol-8  (cytosol)
   Genes: g.241233.CDS.707 or unknown genes and g.241233.CDS.209 and unknown genes or (g.241233.CDS.707 and g.241233.CDS.370)

12. fumarate reductase, EC 1.3.99.1
   2-Demethylmenaquinol 8 + Fumarate → 2-Demethylmenaquinone 8 + Succinate  (cytosol)
   Genes: g.241233.CDS.707 or unknown genes and g.241233.CDS.209 and unknown genes or (g.241233.CDS.707 and g.241233.CDS.370)

13. succinyl-CoA synthetase (ADP-forming), EC 6.2.1.5
   ATP + Coenzyme A + Succinate ⇌ ADP + hydrogenphosphate + Succinyl-CoA  (cytosol)
   Genes: g.241233.CDS.1839 and g.241233.CDS.1774

14. 2-oxoglutarate synthase (rev)
   carbon dioxide + Reduced ferredoxin + Succinyl-CoA ⇌ 2-Oxoglutarate + Coenzyme A + Oxidized ferredoxin + proton  (cytosol)
   Genes: g.241233.CDS.2994 or g.241233.CDS.3135

15. 2-oxoglutarate dehydrogenase
   2-Oxoglutarate + proton + Thiamine diphosphate → 3-Carboxy-1-hydroxypropyl-ThPP + carbon dioxide  (cytosol)
   Genes: g.241233.CDS.2277

16. 3-Carboxy-1-hydroxypropyl-ThPP:lipoamide
   3-Carboxy-1-hydroxypropyl-ThPP + lipoamide ⇌ S-Succinyldihydrolipoamide + Thiamine diphosphate  (cytosol)
   Genes: g.241233.CDS.2277

17. fumarate reductase
   Fumarate + Ubiquinol-8 → Ubiquinone-8 + Succinate  (cytosol)

18. Fumarase, EC 4.2.1.2
   Fumarate + Water ⇌ (S)-malate(2-)  (cytosol)
   Genes: g.241233.CDS.204 or g.241233.CDS.2544

19. (S)-Malate:FAD oxidoreductase, irreversible
   Flavin adenine dinucleotide oxidized + (S)-malate(2-) → Flavin adenine dinucleotide reduced + Oxaloacetate  (cytosol)
   Genes: g.241233.CDS.2922

20. Malate dehydrogenase (ubiquinone 8 as acceptor)
   (S)-malate(2-) + Ubiquinone-8 → Oxaloacetate + Ubiquinol-8  (cytosol)
   Genes: g.241233.CDS.2922

21. aconitase (half-reaction A, Citrate hydro-lyase), EC 4.2.1.3
   Citrate ⇌ cis-Aconitate + Water  (cytosol)
   Genes: g.241233.CDS.1674 and g.241233.CDS.1674

22. succinate dehyrdogenase
   Flavin adenine dinucleotide reduced + Ubiquinone-8 ⇌ Flavin adenine dinucleotide oxidized + Ubiquinol-8  (cytosol)
   Genes: (g.241233.CDS.707 and g.241233.CDS.370) or g.241233.CDS.209